AGORA2 Campylobacter coli 80352: Geraniol degradation
Organism: Campylobacter coli 80352
3 reactions and 4 genes.

reaction | equation | compartment | EC | gene rule | PMID
GNLCOSL: geranoyl-CoA:carbon-dioxide ligase (ADP-forming) | ATP + cis-Geranyl-CoA + Bicarbonate <-> ADP + H+ + Isohexenyl-glutaconyl-CoA + phosphate | cytosol | - | CCO14_RS01345 | -
GRNLOR: geranial:NAD+ oxidoreductase | H2O + NAD+ + trans-Citral <-> Geranic acid + 2 H+ + NADH | cytosol | - | CCO14_RS05930 or WP_002783302.1 | -
HMHOR: 3-hydroxy-5-methylhex-4-enoyl-CoA:NAD+ oxidoreductase | 3-Hydroxy-5-methylhex-4-enoyl-CoA + NAD+ <-> 5-Methyl-3-oxo-4-hexenoyl-CoA + H+ + NADH | cytosol | - | WP_002792712.1 | -